One subsystem of 394958.0 (lanl/friendlyNets), a genome-scale metabolic model of Clostridium taeniosporum: 10 reactions and 8 genes.
The model file names no subsystems; reactions are grouped by the subsystem or pathway that their identifiers have in BiGG, VMH, KEGG or MetaCyc, so a group may be only a fragment of its pathway.

- 5-Methyltetrahydrofolate + NADP ⇌ 5-10-Methylenetetrahydrofolate + NADPH + H+ in the cytosol. 5-methyltetrahydrofolate:NADP+ oxidoreductase (EC 1.5.1.20), encoded by WP_069680335.1.
- NADP + 5-10-Methylenetetrahydrofolate ⇌ 5-10-Methenyltetrahydrofolate + NADPH in the cytosol. 5,10-methylenetetrahydrofolate:NADP+ oxidoreductase (EC 1.5.1.5), encoded by WP_069680049.1.
- H2O + 5-10-Methenyltetrahydrofolate ⇌ H+ + 10-Formyltetrahydrofolate in the cytosol. 5,10-Methenyltetrahydrofolate 5-hydrolase(decyclizing) (EC 3.5.4.9), encoded by WP_069680049.1.
- NH3 + 5-10-Methenyltetrahydrofolate → 5-Formiminotetrahydrofolate + 2 H+ in the cytosol. 5-Formiminotetrahydrofolate ammonia-lyase (cyclizing) (EC 4.3.1.4), encoded by WP_069680094.1.
- N-Formyl-GAR + 2 H+ + Tetrahydrofolate ⇌ GAR + H2O + 5-10-Methenyltetrahydrofolate in the cytosol. rxn03005 (EC 2.1.2.2), encoded by WP_069679297.1.
- H2O + 5-10-Methenyltetrahydrofolate ⇌ H+ + 5-Formyltetrahydrofolate in the cytosol. S-Aminomethyldihydrolipoylprotein:(6S)-tetrahydrofolate aminomethyltransferase (ammonia-forming) (EC 2.1.2.10), encoded by WP_069679277.1.
- 5-Formyltetrahydrofolate + ATP → ADP + Phosphate + 5-10-Methenyltetrahydrofolate in the cytosol. 5-Formyltetrahydrofolate cyclo-ligase (ADP-forming) (EC 6.3.3.2), encoded by WP_069678653.1.
- ATP + Formate + Tetrahydrofolate → ADP + Phosphate + 10-Formyltetrahydrofolate in the cytosol. Formate:tetrahydrofolate ligase (ADP-forming) (EC 6.3.4.3), encoded by WP_069678517.1.
- NADP + Tetrahydrofolate ⇌ NADPH + H+ + Dihydrofolate in the cytosol. 5,6,7,8-Tetrahydrofolate:NADP+ oxidoreductase (EC 1.5.1.3), encoded by WP_069680908.1.
- Dihydrofolate + NADP ⇌ Folate + NADPH + H+ in the cytosol. Dihydrofolate:NADP+ oxidoreductase (EC 1.5.1.3), encoded by WP_069680908.1.

Subsystem: One carbon pool by folate